Pathway: Biosynthesis of secondary metabolites - Candidatus Hydrogenisulfobacillus filiaventi (part 1 of 2)
KEGG pathway hfv01110
Organism: Candidatus Hydrogenisulfobacillus filiaventi (Prokaryotes > Bacteria > Clostridia > Hydrogenisulfobacillus)
Derived from the reference map by orthology, which does not show that the pathway is active here.
Class: Pathway map

[Lysine biosynthesis, DAP aminotransferase pathway, aspartate => lysine (module M00527, complete in this genome)]
Step 1: L-Aspartate <=> 4-Phospho-L-aspartate. ATP + L-Aspartate <=> ADP + 4-Phospho-L-aspartate (R00480, EC 2.7.2.4). Catalysed by aspartate kinase: dapG (R50_1522), lysCA (R50_2607).
Step 2: 4-Phospho-L-aspartate <=> L-Aspartate 4-semialdehyde. L-Aspartate 4-semialdehyde + Orthophosphate + NADP+ <=> 4-Phospho-L-aspartate + NADPH + H+ (R02291, EC 1.2.1.11). Catalysed by aspartate-semialdehyde dehydrogenase: asd (R50_1523).
Step 3: L-Aspartate 4-semialdehyde <=> (2S,4S)-4-Hydroxy-2,3,4,5-tetrahydrodipicolinate. L-Aspartate 4-semialdehyde + Pyruvate <=> (2S,4S)-4-Hydroxy-2,3,4,5-tetrahydrodipicolinate + H2O (R10147, EC 4.3.3.7). Catalysed by 4-hydroxy-tetrahydrodipicolinate synthase: dapA (R50_2526).
Step 4: (2S,4S)-4-Hydroxy-2,3,4,5-tetrahydrodipicolinate <=> 2,3,4,5-Tetrahydrodipicolinate. 2,3,4,5-Tetrahydrodipicolinate + NAD+ + H2O <=> (2S,4S)-4-Hydroxy-2,3,4,5-tetrahydrodipicolinate + NADH + H+ (R04198, EC 1.17.1.8). Catalysed by 4-hydroxy-tetrahydrodipicolinate reductase: dapB (R50_1474). Alternatively: 2,3,4,5-Tetrahydrodipicolinate + NADP+ + H2O <=> (2S,4S)-4-Hydroxy-2,3,4,5-tetrahydrodipicolinate + NADPH + H+ (R04199, EC 1.17.1.8). Catalysed by 4-hydroxy-tetrahydrodipicolinate reductase: dapB.
Step 5: 2,3,4,5-Tetrahydrodipicolinate <=> LL-2,6-Diaminoheptanedioate. LL-2,6-Diaminoheptanedioate + 2-Oxoglutarate <=> 2,3,4,5-Tetrahydrodipicolinate + L-Glutamate + H2O (R07613, EC 2.6.1.83). Catalysed by LL-diaminopimelate aminotransferase: dapL (R50_2527).
Step 6: LL-2,6-Diaminoheptanedioate <=> meso-2,6-Diaminoheptanedioate (R02735, EC 5.1.1.7). Catalysed by diaminopimelate epimerase: dapF (R50_1022).
Step 7: meso-2,6-Diaminoheptanedioate <=> L-Lysine. meso-2,6-Diaminoheptanedioate <=> L-Lysine + CO2 (R00451, EC 4.1.1.20). Catalysed by diaminopimelate decarboxylase: lysA (R50_1189).

[Tryptophan biosynthesis, chorismate => tryptophan (module M00023, complete in this genome)]
Step 1: Chorismate <=> Anthranilate. Chorismate + Ammonia <=> Anthranilate + Pyruvate + H2O (R00985, EC 4.1.3.27). Catalysed by anthranilate synthase component I: trpE (R50_1668); anthranilate synthase component II: pabA (R50_1667). Alternatively: Chorismate + L-Glutamine <=> Anthranilate + Pyruvate + L-Glutamate (R00986, EC 4.1.3.27). Catalysed by anthranilate synthase component I: trpE; anthranilate synthase component II: pabA.
Step 2: Anthranilate <=> N-(5-Phospho-D-ribosyl)anthranilate. N-(5-Phospho-D-ribosyl)anthranilate + Diphosphate <=> Anthranilate + 5-Phospho-alpha-D-ribose 1-diphosphate (R01073, EC 2.4.2.18). Catalysed by anthranilate phosphoribosyltransferase: trpD (R50_1666).
Step 3: N-(5-Phospho-D-ribosyl)anthranilate <=> 1-(2-Carboxyphenylamino)-1-deoxy-D-ribulose 5-phosphate (R03509, EC 5.3.1.24). Catalysed by phosphoribosylanthranilate isomerase: trpF (R50_1664).
Step 4: 1-(2-Carboxyphenylamino)-1-deoxy-D-ribulose 5-phosphate <=> Indoleglycerol phosphate. 1-(2-Carboxyphenylamino)-1-deoxy-D-ribulose 5-phosphate <=> Indoleglycerol phosphate + CO2 + H2O (R03508, EC 4.1.1.48). Catalysed by indole-3-glycerol phosphate synthase: trpC (R50_1665).
Step 5: Indoleglycerol phosphate <=> L-Tryptophan. L-Serine + Indoleglycerol phosphate <=> L-Tryptophan + D-Glyceraldehyde 3-phosphate + H2O (R02722, EC 4.2.1.20). Catalysed by tryptophan synthase alpha chain: trpA (R50_1662); tryptophan synthase beta chain: trpB (R50_1663).

[Pantothenate biosynthesis, valine/L-aspartate => pantothenate (module M00119, complete in this genome)]
Step 1: L-Valine <=> 3-Methyl-2-oxobutanoic acid. L-Valine + 2-Oxoglutarate <=> 3-Methyl-2-oxobutanoic acid + L-Glutamate (R01214, EC 2.6.1.42). Catalysed by branched-chain amino acid aminotransferase: ilvE (R50_0816), ilvE (R50_2305).
Step 2: 3-Methyl-2-oxobutanoic acid <=> 2-Dehydropantoate. 5,10-Methylenetetrahydrofolate + 3-Methyl-2-oxobutanoic acid + H2O <=> Tetrahydrofolate + 2-Dehydropantoate (R01226, EC 2.1.2.11). Catalysed by 3-methyl-2-oxobutanoate hydroxymethyltransferase: panB (R50_0775).
Step 3: 2-Dehydropantoate <=> (R)-Pantoate. (R)-Pantoate + NADP+ <=> 2-Dehydropantoate + NADPH + H+ (R02472, EC 1.1.1.169). Catalysed by 2-dehydropantoate 2-reductase: R50_0774.
Step 4: New starting compound: L-Aspartate <=> beta-Alanine. L-Aspartate <=> beta-Alanine + CO2 (R00489, EC 4.1.1.11). Catalysed by aspartate 1-decarboxylase: panD (R50_0492).
Step 5: (R)-Pantoate + beta-Alanine <=> Pantothenate. ATP + (R)-Pantoate + beta-Alanine <=> AMP + Diphosphate + Pantothenate (R02473, EC 6.3.2.1). Catalysed by pantoate--beta-alanine ligase: panC (R50_1201).

[Leucine biosynthesis, 2-oxoisovalerate => 2-oxoisocaproate (module M00432, complete in this genome)]
Step 1: 3-Methyl-2-oxobutanoic acid + Acetyl-CoA <=> alpha-Isopropylmalate. alpha-Isopropylmalate + CoA <=> Acetyl-CoA + 3-Methyl-2-oxobutanoic acid + H2O (R01213, EC 2.3.3.13). Catalysed by 2-isopropylmalate synthase: leuA (R50_0812), cimA (R50_2652).
Step 2: alpha-Isopropylmalate <=> (2R,3S)-3-Isopropylmalate. alpha-Isopropylmalate <=> 2-Isopropylmaleate + H2O (R03968, EC 4.2.1.33). Catalysed by 3-isopropylmalate/(R)-2-methylmalate dehydratase large subunit: leuC (R50_1801); 3-isopropylmalate/(R)-2-methylmalate dehydratase small subunit: leuD (R50_1800). Then: (2R,3S)-3-Isopropylmalate <=> 2-Isopropylmaleate + H2O (R04001, EC 4.2.1.33). Catalysed by 3-isopropylmalate/(R)-2-methylmalate dehydratase large subunit: leuC; 3-isopropylmalate/(R)-2-methylmalate dehydratase small subunit: leuD.
Step 3: (2R,3S)-3-Isopropylmalate => 4-Methyl-2-oxopentanoate. (2R,3S)-3-Isopropylmalate + NAD+ <=> (2S)-2-Isopropyl-3-oxosuccinate + NADH + H+ (R04426, EC 1.1.1.85). Catalysed by 3-isopropylmalate dehydrogenase: leuB (R50_0813). Then: 4-Methyl-2-oxopentanoate + CO2 <=> (2S)-2-Isopropyl-3-oxosuccinate (R01652). Non-enzymatic.

[dTDP-L-Rha biosynthesis, Glc-1P => dTDP-L-Rha (module M00793, complete in this genome)]
Step 1: D-Glucose 1-phosphate <=> dTDP-glucose. dTTP + D-Glucose 1-phosphate <=> Diphosphate + dTDP-glucose (R02328, EC 2.7.7.24). Catalysed by glucose-1-phosphate thymidylyltransferase: oleS (R50_0203).
Step 2: dTDP-glucose <=> dTDP-4-oxo-6-deoxy-D-glucose. dTDP-glucose <=> dTDP-4-oxo-6-deoxy-D-glucose + H2O (R06513, EC 4.2.1.46). Catalysed by dTDP-glucose 4,6-dehydratase: spsJ (R50_0201), R50_0334.
Step 3: dTDP-4-oxo-6-deoxy-D-glucose <=> dTDP-4-dehydro-beta-L-rhamnose (R06514, EC 5.1.3.13). Catalysed by dTDP-4-dehydrorhamnose 3,5-epimerase: spsL (R50_0202).
Step 4: dTDP-4-dehydro-beta-L-rhamnose <=> dTDP-L-rhamnose. dTDP-L-rhamnose + NADP+ <=> dTDP-4-dehydro-beta-L-rhamnose + NADPH + H+ (R02777, EC 1.1.1.133). Catalysed by dTDP-4-dehydrorhamnose reductase: R50_0399.

[Cysteine biosynthesis, serine => cysteine (module M00021, complete in this genome)]
Step 1: L-Serine <=> O-Acetyl-L-serine. L-Serine + Acetyl-CoA <=> O-Acetyl-L-serine + CoA (R00586, EC 2.3.1.30). Catalysed by serine O-acetyltransferase: R50_0703.
Step 2: O-Acetyl-L-serine + Hydrogen sulfide <=> L-Cysteine. O-Acetyl-L-serine + Hydrogen sulfide <=> L-Cysteine + Acetate (R00897, EC 2.5.1.47). Catalysed by cysteine synthase: cysK (R50_1277), cysK (R50_1328).

[Valine/isoleucine biosynthesis, pyruvate => valine / 2-oxobutanoate => isoleucine (module M00019, partly present)]
Step 1: Pyruvate <=> (S)-2-Acetolactate. (S)-2-Acetolactate + CO2 <=> 2 Pyruvate (R00226, EC 2.2.1.6). Catalysed by acetolactate synthase I/II/III large subunit: ilvB (R50_0814).
Step 2: (S)-2-Acetolactate <=> 3-Hydroxy-3-methyl-2-oxobutanoic acid (R05071, EC 1.1.1.86). Catalysed by ketol-acid reductoisomerase: ilvC (R50_0811).
Step 3: 3-Hydroxy-3-methyl-2-oxobutanoic acid <=> (R)-2,3-Dihydroxy-3-methylbutanoate. (R)-2,3-Dihydroxy-3-methylbutanoate + NADP+ <=> 3-Hydroxy-3-methyl-2-oxobutanoic acid + NADPH + H+ (R04440, EC 1.1.1.86). Catalysed by ketol-acid reductoisomerase: ilvC.
  Alternative to steps 2-3: (S)-2-Acetolactate => (R)-2,3-Dihydroxy-3-methylbutanoate. (R)-2,3-Dihydroxy-3-methylbutanoate + NADP+ <=> (S)-2-Acetolactate + NADPH + H+ (R04439, EC 1.1.1.86). Catalysed by ketol-acid reductoisomerase: ilvC.
Step 4: (R)-2,3-Dihydroxy-3-methylbutanoate <=> 3-Methyl-2-oxobutanoic acid. (R)-2,3-Dihydroxy-3-methylbutanoate <=> 3-Methyl-2-oxobutanoic acid + H2O (R04441, EC 4.2.1.9). Catalysed by dihydroxy-acid dehydratase: ilvD (R50_0815).
Step 5: 3-Methyl-2-oxobutanoic acid <=> L-Valine. Reaction R01214 (ilvE), as in step 1 of module M00119.
Step 6: New starting compound: 2-Oxobutanoate <=> (S)-2-Aceto-2-hydroxybutanoate. Pyruvate + 2-Oxobutanoate <=> (S)-2-Aceto-2-hydroxybutanoate + CO2 (R08648, EC 2.2.1.6). Catalysed by acetolactate synthase I/II/III large subunit: ilvB.
Step 7: (S)-2-Aceto-2-hydroxybutanoate <=> (R)-3-Hydroxy-3-methyl-2-oxopentanoate (R05069, EC 1.1.1.86). Catalysed by ketol-acid reductoisomerase: ilvC.
Step 8: (R)-3-Hydroxy-3-methyl-2-oxopentanoate <=> (R)-2,3-Dihydroxy-3-methylpentanoate. (R)-2,3-Dihydroxy-3-methylpentanoate + NADP+ <=> (R)-3-Hydroxy-3-methyl-2-oxopentanoate + NADPH + H+ (R05068, EC 1.1.1.86). Catalysed by ketol-acid reductoisomerase: ilvC.
Step 9: (R)-2,3-Dihydroxy-3-methylpentanoate <=> (S)-3-Methyl-2-oxopentanoic acid. (R)-2,3-Dihydroxy-3-methylpentanoate <=> (S)-3-Methyl-2-oxopentanoic acid + H2O (R05070, EC 4.2.1.9). Catalysed by dihydroxy-acid dehydratase: ilvD.
Step 10: (S)-3-Methyl-2-oxopentanoic acid <=> L-Isoleucine. L-Isoleucine + 2-Oxoglutarate <=> (S)-3-Methyl-2-oxopentanoic acid + L-Glutamate (R02199, EC 2.6.1.42). Catalysed by branched-chain amino acid aminotransferase: ilvE.

[Histidine biosynthesis, PRPP => histidine (module M00026, partly present)]
Step 1: 5-Phospho-alpha-D-ribose 1-diphosphate <=> 1-(5-Phospho-D-ribosyl)-ATP. 1-(5-Phospho-D-ribosyl)-ATP + Diphosphate <=> ATP + 5-Phospho-alpha-D-ribose 1-diphosphate (R01071, EC 2.4.2.17). Catalysed by ATP phosphoribosyltransferase: hisG (R50_0730).
Step 2: 1-(5-Phospho-D-ribosyl)-ATP <=> Phosphoribosyl-AMP. 1-(5-Phospho-D-ribosyl)-ATP + H2O <=> Phosphoribosyl-AMP + Diphosphate (R04035, EC 3.6.1.31). Catalysed by phosphoribosyl-AMP cyclohydrolase / phosphoribosyl-ATP pyrophosphohydrolase: hisIE (R50_0724).
Step 3: Phosphoribosyl-AMP <=> 5-(5-Phospho-D-ribosylaminoformimino)-1-(5-phosphoribosyl)-imidazole-4-carboxamide. Phosphoribosyl-AMP + H2O <=> 5-(5-Phospho-D-ribosylaminoformimino)-1-(5-phosphoribosyl)-imidazole-4-carboxamide (R04037, EC 3.5.4.19). Catalysed by phosphoribosyl-AMP cyclohydrolase / phosphoribosyl-ATP pyrophosphohydrolase: hisIE.
Step 4: 5-(5-Phospho-D-ribosylaminoformimino)-1-(5-phosphoribosyl)-imidazole-4-carboxamide <=> N-(5'-Phospho-D-1'-ribulosylformimino)-5-amino-1-(5''-phospho-D-ribosyl)-4-imidazolecarboxamide (R04640, EC 5.3.1.16). Catalysed by phosphoribosylformimino-5-aminoimidazole carboxamide ribotide isomerase: hisA (R50_0726).
Step 5: N-(5'-Phospho-D-1'-ribulosylformimino)-5-amino-1-(5''-phospho-D-ribosyl)-4-imidazolecarboxamide <=> D-erythro-1-(Imidazol-4-yl)glycerol 3-phosphate. N-(5'-Phospho-D-1'-ribulosylformimino)-5-amino-1-(5''-phospho-D-ribosyl)-4-imidazolecarboxamide + L-Glutamine <=> D-erythro-1-(Imidazol-4-yl)glycerol 3-phosphate + 1-(5'-Phosphoribosyl)-5-amino-4-imidazolecarboxamide + L-Glutamate (R04558, EC 4.3.2.10). Catalysed by imidazole glycerol-phosphate synthase subunit HisF: hisF (R50_0725); imidazole glycerol-phosphate synthase subunit HisH: hisH (R50_0727).
Step 6: D-erythro-1-(Imidazol-4-yl)glycerol 3-phosphate <=> 3-(Imidazol-4-yl)-2-oxopropyl phosphate. D-erythro-1-(Imidazol-4-yl)glycerol 3-phosphate <=> 3-(Imidazol-4-yl)-2-oxopropyl phosphate + H2O (R03457, EC 4.2.1.19). Catalysed by imidazoleglycerol-phosphate dehydratase: hisB (R50_0728).
Step 7: 3-(Imidazol-4-yl)-2-oxopropyl phosphate <=> L-Histidinol phosphate. L-Histidinol phosphate + 2-Oxoglutarate <=> 3-(Imidazol-4-yl)-2-oxopropyl phosphate + L-Glutamate (R03243, EC 2.6.1.9). Catalysed by histidinol-phosphate aminotransferase: R50_0081, hisC (R50_0732).
Step 8: L-Histidinol phosphate <=> L-Histidinol. Reaction R03013. No gene is listed for this step.
Step 9: L-Histidinol <=> L-Histidinal. L-Histidinol + NAD+ <=> L-Histidinal + NADH + H+ (R03012, EC 1.1.1.23). Catalysed by histidinol dehydrogenase: hisD (R50_0729).
Step 10: L-Histidinal <=> L-Histidine. L-Histidinal + H2O + NAD+ <=> L-Histidine + NADH + H+ (R01163, EC 1.1.1.23). Catalysed by histidinol dehydrogenase: hisD.

[Heme biosynthesis, plants and bacteria, glutamate => heme (module M00121, partly present)]
Step 1: L-Glutamate <=> L-Glutamyl-tRNA(Glu). tRNA(Glu) + L-Glutamate + ATP <=> L-Glutamyl-tRNA(Glu) + Diphosphate + AMP (R05578, EC 6.1.1.17). Catalysed by glutamyl-tRNA synthetase: gltX (R50_2670).
Step 2: L-Glutamyl-tRNA(Glu) <=> (S)-4-Amino-5-oxopentanoate. L-Glutamyl-tRNA(Glu) + NADPH + H+ <=> (S)-4-Amino-5-oxopentanoate + tRNA(Glu) + NADP+ (R04109, EC 1.2.1.70). Catalysed by glutamyl-tRNA reductase: hemA (R50_0852).
Step 3: (S)-4-Amino-5-oxopentanoate <=> 5-Aminolevulinate. 5-Aminolevulinate <=> (S)-4-Amino-5-oxopentanoate (R02272, EC 5.4.3.8). Catalysed by glutamate-1-semialdehyde 2,1-aminomutase: hemL (R50_2288), hemL (R50_2619).
Step 4: 5-Aminolevulinate <=> Porphobilinogen. 2 5-Aminolevulinate <=> Porphobilinogen + 2 H2O (R00036, EC 4.2.1.24). Catalysed by porphobilinogen synthase: hemB (R50_0856).
Step 5: Porphobilinogen <=> Hydroxymethylbilane. 4 Porphobilinogen + H2O <=> Hydroxymethylbilane + 4 Ammonia (R00084, EC 2.5.1.61). Catalysed by hydroxymethylbilane synthase: hemC (R50_0854).
Step 6: Hydroxymethylbilane <=> Uroporphyrinogen III. Hydroxymethylbilane <=> Uroporphyrinogen III + H2O (R03165, EC 4.2.1.75). Catalysed by uroporphyrinogen III methyltransferase / synthase: R50_0855.
Step 7: Uroporphyrinogen III <=> Coproporphyrinogen III. Uroporphyrinogen III <=> Coproporphyrinogen III + 4 CO2 (R03197, EC 4.1.1.37). Catalysed by uroporphyrinogen decarboxylase: hemE (R50_0093).
Step 8: Coproporphyrinogen III <=> Protoporphyrinogen IX. Reaction R03220 or R06895. No gene is listed for this step.
Step 9: Protoporphyrinogen IX <=> Protoporphyrin. Protoporphyrinogen IX + 3 Oxygen <=> Protoporphyrin + 3 Hydrogen peroxide (R03222, EC 1.3.3.4). Catalysed by protoporphyrinogen/coproporphyrinogen III oxidase: R50_0091.
Step 10: Protoporphyrin <=> Heme. Protoporphyrin + Fe2+ <=> Heme + 2 H+ (R00310, EC 4.98.1.1). Catalysed by protoporphyrin/coproporphyrin ferrochelatase: hemH (R50_0092).

[Riboflavin biosynthesis, plants and bacteria, GTP => riboflavin/FMN/FAD (module M00125, partly present)]
Step 1: GTP <=> 2,5-Diamino-6-(5-phospho-D-ribosylamino)pyrimidin-4(3H)-one. GTP + 4 H2O <=> Formate + 2,5-Diamino-6-(5-phospho-D-ribosylamino)pyrimidin-4(3H)-one + 2 Orthophosphate (R00425, EC 3.5.4.25). Catalysed by 3,4-dihydroxy 2-butanone 4-phosphate synthase / GTP cyclohydrolase II: ribBA (R50_2521).
Step 2: 2,5-Diamino-6-(5-phospho-D-ribosylamino)pyrimidin-4(3H)-one <=> 5-Amino-6-(5'-phosphoribosylamino)uracil. 2,5-Diamino-6-(5-phospho-D-ribosylamino)pyrimidin-4(3H)-one + H2O <=> 5-Amino-6-(5'-phosphoribosylamino)uracil + Ammonia (R03459, EC 3.5.4.26). Catalysed by diaminohydroxyphosphoribosylaminopyrimidine deaminase / 5-amino-6-(5-phosphoribosylamino)uracil reductase: ribDG (R50_2519).
Step 3: 5-Amino-6-(5'-phosphoribosylamino)uracil <=> 5-Amino-6-(5'-phospho-D-ribitylamino)uracil. 5-Amino-6-(5'-phospho-D-ribitylamino)uracil + NADP+ <=> 5-Amino-6-(5'-phosphoribosylamino)uracil + NADPH + H+ (R03458, EC 1.1.1.193). Catalysed by diaminohydroxyphosphoribosylaminopyrimidine deaminase / 5-amino-6-(5-phosphoribosylamino)uracil reductase: ribDG.
Step 4: 5-Amino-6-(5'-phospho-D-ribitylamino)uracil <=> 5-Amino-6-(1-D-ribitylamino)uracil. Reaction R07280. No gene is listed for this step.
Step 5: New starting compound: D-Ribulose 5-phosphate <=> L-3,4-Dihydroxybutan-2-one 4-phosphate. D-Ribulose 5-phosphate <=> L-3,4-Dihydroxybutan-2-one 4-phosphate + Formate (R07281, EC 4.1.99.12). Catalysed by 3,4-dihydroxy 2-butanone 4-phosphate synthase / GTP cyclohydrolase II: ribBA.
Step 6: 5-Amino-6-(1-D-ribitylamino)uracil + L-3,4-Dihydroxybutan-2-one 4-phosphate <=> 6,7-Dimethyl-8-(D-ribityl)lumazine. 5-Amino-6-(1-D-ribitylamino)uracil + L-3,4-Dihydroxybutan-2-one 4-phosphate <=> 6,7-Dimethyl-8-(D-ribityl)lumazine + 2 H2O + Orthophosphate (R04457, EC 2.5.1.78). Catalysed by 6,7-dimethyl-8-ribityllumazine synthase: ribH (R50_2522).
Step 7: 6,7-Dimethyl-8-(D-ribityl)lumazine <=> Riboflavin. 2 6,7-Dimethyl-8-(D-ribityl)lumazine <=> Riboflavin + 5-Amino-6-(1-D-ribitylamino)uracil (R00066, EC 2.5.1.9). Catalysed by riboflavin synthase: ribE (R50_2520).
Step 8: Riboflavin <=> FMN. ATP + Riboflavin <=> ADP + FMN (R00549, EC 2.7.1.26). Catalysed by riboflavin kinase / FMN adenylyltransferase: R50_1269.
Step 9: FMN <=> FAD. ATP + FMN <=> Diphosphate + FAD (R00161, EC 2.7.7.2). Catalysed by riboflavin kinase / FMN adenylyltransferase: R50_1269.

[Menaquinone biosynthesis, chorismate (+ polyprenyl-PP) => menaquinol (module M00116, partly present)]
Step 1: Chorismate <=> Isochorismate (R01717, EC 5.4.4.2). Catalysed by menaquinone-specific isochorismate synthase: R50_0752.
Step 2: Isochorismate <=> 2-Succinyl-5-enolpyruvyl-6-hydroxy-3-cyclohexene-1-carboxylate. Isochorismate + 2-Oxoglutarate <=> 2-Succinyl-5-enolpyruvyl-6-hydroxy-3-cyclohexene-1-carboxylate + CO2 (R08165, EC 2.2.1.9). Catalysed by 2-succinyl-5-enolpyruvyl-6-hydroxy-3-cyclohexene-1-carboxylate synthase: menD (R50_0753).
Step 3: 2-Succinyl-5-enolpyruvyl-6-hydroxy-3-cyclohexene-1-carboxylate <=> (1R,6R)-6-Hydroxy-2-succinylcyclohexa-2,4-diene-1-carboxylate. 2-Succinyl-5-enolpyruvyl-6-hydroxy-3-cyclohexene-1-carboxylate <=> (1R,6R)-6-Hydroxy-2-succinylcyclohexa-2,4-diene-1-carboxylate + Pyruvate (R08166, EC 4.2.99.20). Catalysed by 2-succinyl-6-hydroxy-2,4-cyclohexadiene-1-carboxylate synthase: menH (R50_0754).
Step 4: (1R,6R)-6-Hydroxy-2-succinylcyclohexa-2,4-diene-1-carboxylate <=> 2-Succinylbenzoate. 2-Succinylbenzoate + H2O <=> (1R,6R)-6-Hydroxy-2-succinylcyclohexa-2,4-diene-1-carboxylate (R04031, EC 4.2.1.113). Catalysed by o-succinylbenzoate synthase: menC (R50_0114).
Step 5: 2-Succinylbenzoate <=> 2-Succinylbenzoyl-CoA. ATP + 2-Succinylbenzoate + CoA <=> AMP + Diphosphate + 2-Succinylbenzoyl-CoA (R04030, EC 6.2.1.26). Catalysed by o-succinylbenzoate---CoA ligase: menE (R50_0750).
Step 6: 2-Succinylbenzoyl-CoA <=> 1,4-Dihydroxy-2-naphthoyl-CoA. 2-Succinylbenzoyl-CoA <=> 1,4-Dihydroxy-2-naphthoyl-CoA + H2O (R07263, EC 4.1.3.36). Catalysed by naphthoate synthase: menB (R50_0749).
Step 7: 1,4-Dihydroxy-2-naphthoyl-CoA <=> 1,4-Dihydroxy-2-naphthoate. Reaction R07262. No gene is listed for this step.
Step 8: 1,4-Dihydroxy-2-naphthoate + all-trans-Polyprenyl diphosphate <=> Demethylmenaquinol. all-trans-Polyprenyl diphosphate + 1,4-Dihydroxy-2-naphthoate <=> Demethylmenaquinol + Diphosphate + CO2 (R10757, EC 2.5.1.74). Catalysed by 1,4-dihydroxy-2-naphthoate polyprenyltransferase: menA (R50_0751).
Step 9: Demethylmenaquinol <=> Menaquinol. Demethylmenaquinol + S-Adenosyl-L-methionine <=> Menaquinol + S-Adenosyl-L-homocysteine (R09736, EC 2.1.1.163). Catalysed by demethylmenaquinone methyltransferase / 2-methoxy-6-polyprenyl-1,4-benzoquinol methylase: R50_0707, R50_0885.

[C5 isoprenoid biosynthesis, non-mevalonate pathway (module M00096, partly present)]
Step 1: D-Glyceraldehyde 3-phosphate + Pyruvate <=> 1-Deoxy-D-xylulose 5-phosphate. Pyruvate + D-Glyceraldehyde 3-phosphate <=> 1-Deoxy-D-xylulose 5-phosphate + CO2 (R05636, EC 2.2.1.7). Catalysed by 1-deoxy-D-xylulose-5-phosphate synthase: dxs (R50_1149).
Step 2: 1-Deoxy-D-xylulose 5-phosphate <=> 2-C-Methyl-D-erythritol 4-phosphate. 2-C-Methyl-D-erythritol 4-phosphate + NADP+ <=> 1-Deoxy-D-xylulose 5-phosphate + NADPH + H+ (R05688, EC 1.1.1.267). Catalysed by 1-deoxy-D-xylulose-5-phosphate reductoisomerase: dxr (R50_1256).
Step 3: 2-C-Methyl-D-erythritol 4-phosphate <=> 4-(Cytidine 5'-diphospho)-2-C-methyl-D-erythritol. 2-C-Methyl-D-erythritol 4-phosphate + CTP <=> 4-(Cytidine 5'-diphospho)-2-C-methyl-D-erythritol + Diphosphate (R05633, EC 2.7.7.60). Catalysed by 2-C-methyl-D-erythritol 4-phosphate cytidylyltransferase / 2-C-methyl-D-erythritol 2,4-cyclodiphosphate synthase: ispDF (R50_2489).
Step 4: 4-(Cytidine 5'-diphospho)-2-C-methyl-D-erythritol <=> 2-Phospho-4-(cytidine 5'-diphospho)-2-C-methyl-D-erythritol. 4-(Cytidine 5'-diphospho)-2-C-methyl-D-erythritol + ATP <=> 2-Phospho-4-(cytidine 5'-diphospho)-2-C-methyl-D-erythritol + ADP (R05634, EC 2.7.1.148). Catalysed by 4-diphosphocytidyl-2-C-methyl-D-erythritol kinase: ispE (R50_2631).
Step 5: 2-Phospho-4-(cytidine 5'-diphospho)-2-C-methyl-D-erythritol <=> 2-C-Methyl-D-erythritol 2,4-cyclodiphosphate. 2-Phospho-4-(cytidine 5'-diphospho)-2-C-methyl-D-erythritol <=> 2-C-Methyl-D-erythritol 2,4-cyclodiphosphate + CMP (R05637, EC 4.6.1.12). Catalysed by 2-C-methyl-D-erythritol 4-phosphate cytidylyltransferase / 2-C-methyl-D-erythritol 2,4-cyclodiphosphate synthase: ispDF.
Step 6: 2-C-Methyl-D-erythritol 2,4-cyclodiphosphate <=> 1-Hydroxy-2-methyl-2-butenyl 4-diphosphate. 2-C-Methyl-D-erythritol 2,4-cyclodiphosphate + 2 Reduced ferredoxin <=> 1-Hydroxy-2-methyl-2-butenyl 4-diphosphate + H2O + 2 Oxidized ferredoxin (R08689, EC 1.17.7.1). Catalysed by (E)-4-hydroxy-3-methylbut-2-enyl-diphosphate synthase: ispG (R50_1258). Alternatively: 1-Hydroxy-2-methyl-2-butenyl 4-diphosphate + H2O + Oxidized flavodoxin <=> 2-C-Methyl-D-erythritol 2,4-cyclodiphosphate + Reduced flavodoxin (R10859, EC 1.17.7.3). Catalysed by (E)-4-hydroxy-3-methylbut-2-enyl-diphosphate synthase: ispG.
Step 7: 1-Hydroxy-2-methyl-2-butenyl 4-diphosphate <=> Isopentenyl diphosphate. 1-Hydroxy-2-methyl-2-butenyl 4-diphosphate + 2 Reduced ferredoxin + 2 H+ <=> Isopentenyl diphosphate + 2 Oxidized ferredoxin + H2O (R05884, EC 1.17.7.4). Catalysed by 4-hydroxy-3-methylbut-2-en-1-yl diphosphate reductase: ispH (R50_1855).
Step 8: Isopentenyl diphosphate <=> Dimethylallyl diphosphate. Reaction R01123. No gene is listed for this step.

[Shikimate pathway, phosphoenolpyruvate + erythrose-4P => chorismate (module M00022, partly present)]
Step 1: Phosphoenolpyruvate + D-Erythrose 4-phosphate <=> 2-Dehydro-3-deoxy-D-arabino-heptonate 7-phosphate. Phosphoenolpyruvate + D-Erythrose 4-phosphate + H2O <=> 2-Dehydro-3-deoxy-D-arabino-heptonate 7-phosphate + Orthophosphate (R01826, EC 2.5.1.54). Catalysed by 3-deoxy-7-phosphoheptulonate synthase: aroF (R50_1659).
Step 2: 2-Dehydro-3-deoxy-D-arabino-heptonate 7-phosphate <=> 3-Dehydroquinate. 2-Dehydro-3-deoxy-D-arabino-heptonate 7-phosphate <=> 3-Dehydroquinate + Orthophosphate (R03083, EC 4.2.3.4). Catalysed by 3-dehydroquinate synthase: aroB (R50_1420).
Step 3: 3-Dehydroquinate <=> 3-Dehydroshikimate. 3-Dehydroquinate <=> 3-Dehydroshikimate + H2O (R03084, EC 4.2.1.10). Catalysed by 3-dehydroquinate dehydratase II: yqhS (R50_1414).
Step 4: 3-Dehydroshikimate <=> Shikimate. Reaction R02413. No gene is listed for this step.
Step 5: Shikimate <=> Shikimate 3-phosphate. ATP + Shikimate <=> ADP + Shikimate 3-phosphate (R02412, EC 2.7.1.71). Catalysed by shikimate kinase: aroK (R50_1421).
Step 6: Shikimate 3-phosphate <=> 5-O-(1-Carboxyvinyl)-3-phosphoshikimate. Phosphoenolpyruvate + Shikimate 3-phosphate <=> Orthophosphate + 5-O-(1-Carboxyvinyl)-3-phosphoshikimate (R03460, EC 2.5.1.19). Catalysed by 3-phosphoshikimate 1-carboxyvinyltransferase: aroA (R50_1657).
Step 7: 5-O-(1-Carboxyvinyl)-3-phosphoshikimate <=> Chorismate. 5-O-(1-Carboxyvinyl)-3-phosphoshikimate <=> Chorismate + Orthophosphate (R01714, EC 4.2.3.5). Catalysed by chorismate synthase: aroF (R50_1422).

[Threonine biosynthesis, aspartate => homoserine => threonine (module M00018, partly present)]
Step 1: L-Aspartate <=> 4-Phospho-L-aspartate. Reaction R00480 (dapG, lysCA), as in step 1 of module M00527.
Step 2: 4-Phospho-L-aspartate <=> L-Aspartate 4-semialdehyde. Reaction R02291 (asd), as in step 2 of module M00527.
Step 3: L-Aspartate 4-semialdehyde <=> L-Homoserine. L-Homoserine + NAD+ <=> L-Aspartate 4-semialdehyde + NADH + H+ (R01773, EC 1.1.1.3). Catalysed by homoserine dehydrogenase: R50_1136. Alternatively: L-Homoserine + NADP+ <=> L-Aspartate 4-semialdehyde + NADPH + H+ (R01775, EC 1.1.1.3). Catalysed by homoserine dehydrogenase: R50_1136.
Step 4: L-Homoserine <=> O-Phospho-L-homoserine. Reaction R01771. No gene is listed for this step.
Step 5: O-Phospho-L-homoserine <=> L-Threonine. O-Phospho-L-homoserine + H2O <=> L-Threonine + Orthophosphate (R01466, EC 4.2.3.1). Catalysed by threonine synthase: thrC (R50_1353).

[Ornithine-ammonia cycle (module M00978, partly present)]
Step 1: Ammonia <=> L-Glutamine. ATP + L-Glutamate + Ammonia <=> ADP + Orthophosphate + L-Glutamine (R00253, EC 6.3.1.2). Catalysed by glutamine synthetase: glnA (R50_1125), glnA (R50_2306).
Step 2: L-Glutamine <=> Carbamoyl phosphate. 2 ATP + L-Glutamine + HCO3- + H2O <=> 2 ADP + Orthophosphate + L-Glutamate + Carbamoyl phosphate (R00575, EC 6.3.5.5). Catalysed by carbamoyl-phosphate synthase large subunit: pyrAB (R50_0986); carbamoyl-phosphate synthase small subunit: pyrAA (R50_0985).
Step 3: Carbamoyl phosphate <=> L-Citrulline. Carbamoyl phosphate + L-Ornithine <=> Orthophosphate + L-Citrulline (R01398, EC 2.1.3.3). Catalysed by ornithine carbamoyltransferase: argF (R50_2406).
Step 4: L-Citrulline <=> N-(L-Arginino)succinate. ATP + L-Citrulline + L-Aspartate <=> AMP + Diphosphate + N-(L-Arginino)succinate (R01954, EC 6.3.4.5). Catalysed by argininosuccinate synthase: argG (R50_2300).
Step 5: N-(L-Arginino)succinate <=> L-Arginine. N-(L-Arginino)succinate <=> Fumarate + L-Arginine (R01086, EC 4.3.2.1). Catalysed by argininosuccinate lyase: argH (R50_2299).
Step 6: L-Arginine <=> CO2 + Ammonia. Reaction R13308. No gene is listed for this step.

[Glyoxylate cycle (module M00012, partly present)]
Step 1: Acetyl-CoA + Oxaloacetate <=> Citrate. Citrate + CoA <=> Acetyl-CoA + H2O + Oxaloacetate (R00351, EC 2.3.3.1). Catalysed by citrate synthase: mmgD (R50_0370), citA (R50_1331).
Step 2: Citrate <=> cis-Aconitate. Citrate <=> cis-Aconitate + H2O (R01325, EC 4.2.1.3). Catalysed by aconitate hydratase A / 2-methylisocitrate dehydratase: citB (R50_1285).
Step 3: cis-Aconitate <=> Isocitrate. Isocitrate <=> cis-Aconitate + H2O (R01900, EC 4.2.1.3). Catalysed by aconitate hydratase A / 2-methylisocitrate dehydratase: citB.
Step 4: Isocitrate <=> Glyoxylate. Reaction R00479. No gene is listed for this step.
Step 5: Acetyl-CoA + Glyoxylate => (S)-Malate. Reaction R00472 or R00473 then R10612. No gene is listed for this step.
Step 6: (S)-Malate <=> Oxaloacetate. (S)-Malate + NAD+ <=> Oxaloacetate + NADH + H+ (R00342, EC 1.1.1.37). Catalysed by malate dehydrogenase: mdh (R50_0848).

[Phenylalanine biosynthesis, chorismate => phenylpyruvate => phenylalanine (module M00024, partly present)]
Step 1: Chorismate <=> Prephenate (R01715, EC 5.4.99.5). Catalysed by chorismate mutase: aroH (R50_1209).
Step 2: Prephenate <=> Phenylpyruvate. Prephenate <=> Phenylpyruvate + H2O + CO2 (R01373, EC 4.2.1.51). Catalysed by prephenate dehydratase: R50_0817.
Step 3: Phenylpyruvate <=> L-Phenylalanine. L-Phenylalanine + 2-Oxoglutarate <=> Phenylpyruvate + L-Glutamate (R00694, EC 2.6.1.1, 2.6.1.9). Catalysed by aspartate aminotransferase: aspC (R50_1006); histidinol-phosphate aminotransferase: R50_0081, hisC.

[C10-C20 isoprenoid biosynthesis, bacteria (module M00364, partly present)]
Step 1: Dimethylallyl diphosphate + Isopentenyl diphosphate <=> Geranyl diphosphate. Dimethylallyl diphosphate + Isopentenyl diphosphate <=> Diphosphate + Geranyl diphosphate (R01658, EC 2.5.1.1). Catalysed by geranylgeranyl diphosphate synthase, type II: ispA (R50_1148).
Step 2: Geranyl diphosphate + Isopentenyl diphosphate <=> trans,trans-Farnesyl diphosphate. Geranyl diphosphate + Isopentenyl diphosphate <=> Diphosphate + trans,trans-Farnesyl diphosphate (R02003, EC 2.5.1.10). Catalysed by geranylgeranyl diphosphate synthase, type II: ispA.
Step 3: trans,trans-Farnesyl diphosphate + Isopentenyl diphosphate <=> Geranylgeranyl diphosphate. trans,trans-Farnesyl diphosphate + Isopentenyl diphosphate <=> Diphosphate + Geranylgeranyl diphosphate (R02061, EC 2.5.1.29). Catalysed by geranylgeranyl diphosphate synthase, type II: ispA.

[Further reactions]
  (S)-3-Hydroxy-3-methylglutaryl-CoA <=> (R)-Mevalonate. (R)-Mevalonate + CoA + 2 NADP+ <=> (S)-3-Hydroxy-3-methylglutaryl-CoA + 2 NADPH + 2 H+ (R02082, EC 1.1.1.34). Catalysed by hydroxymethylglutaryl-CoA reductase (NADPH): R50_2653.
  D-Ribulose 1,5-bisphosphate <=> 2-Phosphoglycolate + 3-Phospho-D-glycerate. D-Ribulose 1,5-bisphosphate + Oxygen <=> 3-Phospho-D-glycerate + 2-Phosphoglycolate (R03140, EC 4.1.1.39). Catalysed by ribulose-bisphosphate carboxylase large chain: R50_0264, cbbL (R50_1596), cbbL (R50_1688); ribulose-bisphosphate carboxylase small chain: cbbS (R50_1595), cbbS (R50_1687).
  Glycolate + Oxygen <=> Glyoxylate + Hydrogen peroxide (R00475, EC 1.1.3.15). Catalysed by glycolate dehydrogenase iron-sulfur subunit: R50_0121.
  Glycine <=> L-Serine. 5,10-Methylenetetrahydrofolate + Glycine + H2O <=> Tetrahydrofolate + L-Serine (R00945, EC 2.1.2.1). Catalysed by glycine hydroxymethyltransferase: glyA (R50_1415).
  Glycine <=> Ammonia. Glycine + Tetrahydrofolate + NAD+ <=> 5,10-Methylenetetrahydrofolate + Ammonia + CO2 + NADH + H+ (R01221, EC 1.4.1.27). Catalysed by dihydrolipoyl dehydrogenase: R50_0569, lpdV (R50_2760); glycine cleavage system T protein (aminomethyltransferase): gcvT (R50_1419); glycine cleavage system H protein: R50_0686, gcvH (R50_0694), gcvH (R50_1174), gcvH (R50_1418), gcvH (R50_2343).
  2-Methoxy-6-all-trans-polyprenyl-1,4-benzoquinol <=> 5-Methoxy-2-methyl-3-(all-trans-polyprenyl)benzene-1,4-diol. S-Adenosyl-L-methionine + 2-Methoxy-6-all-trans-polyprenyl-1,4-benzoquinol <=> S-Adenosyl-L-homocysteine + 5-Methoxy-2-methyl-3-(all-trans-polyprenyl)benzene-1,4-diol (R09737, EC 2.1.1.201). Catalysed by demethylmenaquinone methyltransferase / 2-methoxy-6-polyprenyl-1,4-benzoquinol methylase: R50_0707, R50_0885.
  D-Mannose 6-phosphate <=> D-Mannose 1-phosphate (R01818, EC 5.4.2.8). Catalysed by phosphomannomutase / phosphoglucomutase: algC (R50_0613).
  D-Mannose 1-phosphate <=> GDP-mannose. GTP + D-Mannose 1-phosphate <=> Diphosphate + GDP-mannose (R00885, EC 2.7.7.13). Catalysed by mannose-1-phosphate guanylyltransferase: R50_0160; mannose-1-phosphate guanylyltransferase: R50_2594.
  Uroporphyrinogen III <=> Precorrin 2. 2 S-Adenosyl-L-methionine + Uroporphyrinogen III <=> 2 S-Adenosyl-L-homocysteine + Precorrin 2 (R03194, EC 2.1.1.107). Catalysed by uroporphyrinogen III methyltransferase / synthase: R50_0855.
  Anthraniloyl-CoA <=> 2-Methylquinolin-4-ol. Anthraniloyl-CoA + 2 Malonyl-CoA <=> 2-Methylquinolin-4-ol + 3 CO2 + 3 CoA (R12049, EC 2.3.1.-). Catalysed by acyl carrier protein: acpA (R50_1610).
  Indoleglycerol phosphate <=> Indole. Indoleglycerol phosphate <=> Indole + D-Glyceraldehyde 3-phosphate (R02340, EC 4.2.1.20). Catalysed by tryptophan synthase alpha chain: trpA; tryptophan synthase beta chain: trpB.
  L-Methionine <=> S-Adenosyl-L-methionine. Orthophosphate + Diphosphate + S-Adenosyl-L-methionine <=> ATP + L-Methionine + H2O (R00177, EC 2.5.1.6). Catalysed by S-adenosylmethionine synthetase: metK (R50_0643).
  Fe-coproporphyrin III <=> Heme. Fe-coproporphyrin III + 2 S-Adenosyl-L-methionine <=> Heme + 2 CO2 + 2 5'-Deoxyadenosine + 2 L-Methionine (R12002, EC 1.3.98.6). Catalysed by AdoMet-dependent heme synthase: R50_0154.
  Fe-coproporphyrin III <=> Heme. Fe-coproporphyrin III + 2 Hydrogen peroxide <=> Heme + 2 CO2 + 4 H2O (R11522, EC 1.3.98.5). Catalysed by hydrogen peroxide-dependent heme synthase: R50_1549.
  L-Arogenate <=> L-Phenylalanine. L-Arogenate <=> L-Phenylalanine + H2O + CO2 (R00691, EC 4.2.1.51). Catalysed by prephenate dehydratase: R50_0817.
  trans,trans-Farnesyl diphosphate <=> di-trans,poly-cis-Undecaprenyl diphosphate. trans,trans-Farnesyl diphosphate + 8 Isopentenyl diphosphate <=> di-trans,poly-cis-Undecaprenyl diphosphate + 8 Diphosphate (R06447, EC 2.5.1.31). Catalysed by undecaprenyl diphosphate synthase: uppS (R50_1253).
